Pathway: Sulfur cycle - Solibacillus silvestris DSM 12223
KEGG pathway ssil01320
Organism: Solibacillus silvestris DSM 12223 (Prokaryotes > Bacteria > Bacilli > Solibacillus)
Projected from a reference pathway through KEGG orthologs, so not all of it need apply to this organism.
Class: Pathway map

Reactions
- Sulfite => Hydrogen sulfide. Hydrogen sulfide + 3 NADP+ + 3 H2O <=> Sulfite + 3 NADPH + 3 H+ (R00858, EC 1.8.1.2). Catalysed by sulfite reductase (NADPH) flavoprotein alpha-component: SOLI23_11890; sulfite reductase (NADPH) hemoprotein beta-component: SOLI23_11885.
- Hydrogen sulfide => L-Cysteine. O-Acetyl-L-serine + Hydrogen sulfide <=> L-Cysteine + Acetate (R00897, EC 2.5.1.47). Catalysed by cysteine synthase: SOLI23_18840.

Modules complete in this genome
- Cysteine biosynthesis, serine => cysteine (M00021)
